Pathway: 2-Oxocarboxylic acid metabolism - Rhodococcus sp. D-6
KEGG pathway rhox01210
Organism: Rhodococcus sp. D-6 (Prokaryotes > Bacteria > Actinomycetota > Rhodococcus)
Genes are placed on KEGG's reference pathway by orthology. The organism may not use every step.
Class: Pathway map

Valine/isoleucine biosynthesis, pyruvate => valine / 2-oxobutanoate => isoleucine (module M00019, complete in this genome)
1) Pyruvate => (S)-2-Acetolactate. (S)-2-Acetolactate + CO2 <=> 2 Pyruvate (R00226, EC 2.2.1.6). Catalysed by acetolactate synthase I/II/III large subunit: RBB84_10635, RBB84_12490; acetolactate synthase I/III small subunit: ilvN (RBB84_10630).
2) (S)-2-Acetolactate <=> 3-Hydroxy-3-methyl-2-oxobutanoic acid (R05071, EC 1.1.1.86). Catalysed by ketol-acid reductoisomerase: ilvC (RBB84_10625).
3) 3-Hydroxy-3-methyl-2-oxobutanoic acid => (R)-2,3-Dihydroxy-3-methylbutanoate. (R)-2,3-Dihydroxy-3-methylbutanoate + NADP+ <=> 3-Hydroxy-3-methyl-2-oxobutanoic acid + NADPH + H+ (R04440, EC 1.1.1.86). Catalysed by ketol-acid reductoisomerase: ilvC.
  Alternative to steps 2-3: (S)-2-Acetolactate => (R)-2,3-Dihydroxy-3-methylbutanoate. (R)-2,3-Dihydroxy-3-methylbutanoate + NADP+ <=> (S)-2-Acetolactate + NADPH + H+ (R04439, EC 1.1.1.86). Catalysed by ketol-acid reductoisomerase: ilvC.
4) (R)-2,3-Dihydroxy-3-methylbutanoate => 3-Methyl-2-oxobutanoic acid. (R)-2,3-Dihydroxy-3-methylbutanoate <=> 3-Methyl-2-oxobutanoic acid + H2O (R04441, EC 4.2.1.9). Catalysed by dihydroxy-acid dehydratase: ilvD (RBB84_10645), ilvD (RBB84_17060), RBB84_19945.
5) 3-Methyl-2-oxobutanoic acid <=> L-Valine. L-Valine + 2-Oxoglutarate <=> 3-Methyl-2-oxobutanoic acid + L-Glutamate (R01214, EC 2.6.1.42). Catalysed by branched-chain amino acid aminotransferase: RBB84_09930.
6) New starting compound: 2-Oxobutanoate => (S)-2-Aceto-2-hydroxybutanoate. Pyruvate + 2-Oxobutanoate <=> (S)-2-Aceto-2-hydroxybutanoate + CO2 (R08648, EC 2.2.1.6). Catalysed by acetolactate synthase I/II/III large subunit: RBB84_10635, RBB84_12490; acetolactate synthase I/III small subunit: ilvN.
7) (S)-2-Aceto-2-hydroxybutanoate <=> (R)-3-Hydroxy-3-methyl-2-oxopentanoate (R05069, EC 1.1.1.86). Catalysed by ketol-acid reductoisomerase: ilvC.
8) (R)-3-Hydroxy-3-methyl-2-oxopentanoate => (R)-2,3-Dihydroxy-3-methylpentanoate. (R)-2,3-Dihydroxy-3-methylpentanoate + NADP+ <=> (R)-3-Hydroxy-3-methyl-2-oxopentanoate + NADPH + H+ (R05068, EC 1.1.1.86). Catalysed by ketol-acid reductoisomerase: ilvC.
9) (R)-2,3-Dihydroxy-3-methylpentanoate => (S)-3-Methyl-2-oxopentanoic acid. (R)-2,3-Dihydroxy-3-methylpentanoate <=> (S)-3-Methyl-2-oxopentanoic acid + H2O (R05070, EC 4.2.1.9). Catalysed by dihydroxy-acid dehydratase: ilvD, RBB84_19945.
10) (S)-3-Methyl-2-oxopentanoic acid <=> L-Isoleucine. L-Isoleucine + 2-Oxoglutarate <=> (S)-3-Methyl-2-oxopentanoic acid + L-Glutamate (R02199, EC 2.6.1.42). Catalysed by branched-chain amino acid aminotransferase: RBB84_09930.

Citrate cycle, first carbon oxidation, oxaloacetate => 2-oxoglutarate (module M00010, complete in this genome)
1) Oxaloacetate + Acetyl-CoA => Citrate. Citrate + CoA <=> Acetyl-CoA + H2O + Oxaloacetate (R00351, EC 2.3.3.1). Catalysed by citrate synthase: RBB84_00250, RBB84_00285.
2) Citrate => Isocitrate. Citrate <=> cis-Aconitate + H2O (R01325, EC 4.2.1.3). Catalysed by aconitate hydratase A / 2-methylisocitrate dehydratase: RBB84_03415, acnA (RBB84_06845). Then: Isocitrate <=> cis-Aconitate + H2O (R01900, EC 4.2.1.3). Catalysed by aconitate hydratase A / 2-methylisocitrate dehydratase: RBB84_03415, acnA. Alternatively: Citrate <=> Isocitrate (R01324, EC 4.2.1.3). Catalysed by aconitate hydratase A / 2-methylisocitrate dehydratase: RBB84_03415, acnA.
3) Isocitrate => 2-Oxoglutarate. Isocitrate + NADP+ <=> Oxalosuccinate + NADPH + H+ (R01899, EC 1.1.1.42). Catalysed by isocitrate dehydrogenase: RBB84_07305, RBB84_12795. Then: Oxalosuccinate <=> 2-Oxoglutarate + CO2 (R00268, EC 1.1.1.42). Catalysed by isocitrate dehydrogenase: RBB84_07305, RBB84_12795. Alternatively: Isocitrate + NADP+ <=> 2-Oxoglutarate + CO2 + NADPH + H+ (R00267, EC 1.1.1.42). Catalysed by isocitrate dehydrogenase: RBB84_07305, RBB84_12795.

Ornithine biosynthesis, glutamate => ornithine (module M00028, complete in this genome)
1) L-Glutamate => N-Acetyl-L-glutamate. Acetyl-CoA + L-Glutamate <=> CoA + N-Acetyl-L-glutamate (R00259, EC 2.3.1.1). Catalysed by amino-acid N-acetyltransferase: RBB84_05655; glutamate N-acetyltransferase / amino-acid N-acetyltransferase: argJ (RBB84_08765); N-acetylglutamate synthase: RBB84_14810.
2) N-Acetyl-L-glutamate => N-Acetyl-L-glutamate 5-phosphate. ATP + N-Acetyl-L-glutamate <=> ADP + N-Acetyl-L-glutamate 5-phosphate (R02649, EC 2.7.2.8). Catalysed by acetylglutamate kinase: argB (RBB84_08760).
3) N-Acetyl-L-glutamate 5-phosphate => N-Acetyl-L-glutamate 5-semialdehyde. N-Acetyl-L-glutamate 5-semialdehyde + Orthophosphate + NADP+ <=> N-Acetyl-L-glutamate 5-phosphate + NADPH + H+ (R03443, EC 1.2.1.38). Catalysed by N-acetyl-gamma-glutamyl-phosphate reductase: argC (RBB84_08770).
4) N-Acetyl-L-glutamate 5-semialdehyde => N-Acetylornithine. N-Acetylornithine + 2-Oxoglutarate <=> N-Acetyl-L-glutamate 5-semialdehyde + L-Glutamate (R02283, EC 2.6.1.11). Catalysed by acetylornithine/N-succinyldiaminopimelate aminotransferase: RBB84_08755.
5) N-Acetylornithine => L-Ornithine. N-Acetylornithine + L-Glutamate <=> L-Ornithine + N-Acetyl-L-glutamate (R02282, EC 2.3.1.35). Catalysed by glutamate N-acetyltransferase / amino-acid N-acetyltransferase: argJ.

Leucine biosynthesis, 2-oxoisovalerate => 2-oxoisocaproate (module M00432, complete in this genome)
1) 3-Methyl-2-oxobutanoic acid + Acetyl-CoA => alpha-Isopropylmalate. alpha-Isopropylmalate + CoA <=> Acetyl-CoA + 3-Methyl-2-oxobutanoic acid + H2O (R01213, EC 2.3.3.13). Catalysed by 2-isopropylmalate synthase: RBB84_18345, leuA (RBB84_22955).
2) alpha-Isopropylmalate => (2R,3S)-3-Isopropylmalate. alpha-Isopropylmalate <=> 2-Isopropylmaleate + H2O (R03968, EC 4.2.1.33). Catalysed by 3-isopropylmalate/(R)-2-methylmalate dehydratase large subunit: leuC (RBB84_10565); 3-isopropylmalate/(R)-2-methylmalate dehydratase small subunit: leuD (RBB84_10560). Then: (2R,3S)-3-Isopropylmalate <=> 2-Isopropylmaleate + H2O (R04001, EC 4.2.1.33). Catalysed by 3-isopropylmalate/(R)-2-methylmalate dehydratase large subunit: leuC; 3-isopropylmalate/(R)-2-methylmalate dehydratase small subunit: leuD.
3) (2R,3S)-3-Isopropylmalate => 4-Methyl-2-oxopentanoate. (2R,3S)-3-Isopropylmalate + NAD+ <=> (2S)-2-Isopropyl-3-oxosuccinate + NADH + H+ (R04426, EC 1.1.1.85). Catalysed by 3-isopropylmalate dehydrogenase: RBB84_08975, RBB84_10610. Then: 4-Methyl-2-oxopentanoate + CO2 <=> (2S)-2-Isopropyl-3-oxosuccinate (R01652). Non-enzymatic.

Ectoine biosynthesis, aspartate => ectoine (module M00033, complete in this genome)
1) L-Aspartate => 4-Phospho-L-aspartate. ATP + L-Aspartate <=> ADP + 4-Phospho-L-aspartate (R00480, EC 2.7.2.4). Catalysed by aspartate kinase: RBB84_22965.
2) 4-Phospho-L-aspartate => L-Aspartate 4-semialdehyde. L-Aspartate 4-semialdehyde + Orthophosphate + NADP+ <=> 4-Phospho-L-aspartate + NADPH + H+ (R02291, EC 1.2.1.11). Catalysed by aspartate-semialdehyde dehydrogenase: RBB84_22970.
3) L-Aspartate 4-semialdehyde => L-2,4-Diaminobutanoate. L-Glutamate + L-Aspartate 4-semialdehyde <=> 2-Oxoglutarate + L-2,4-Diaminobutanoate (R06977, EC 2.6.1.76). Catalysed by diaminobutyrate-2-oxoglutarate transaminase: ectB (RBB84_05040).
4) L-2,4-Diaminobutanoate => N(gamma)-Acetyldiaminobutyrate. L-2,4-Diaminobutanoate + Acetyl-CoA <=> N(gamma)-Acetyldiaminobutyrate + CoA (R06978, EC 2.3.1.178). Catalysed by L-2,4-diaminobutyric acid acetyltransferase: ectA (RBB84_05045).
5) N(gamma)-Acetyldiaminobutyrate => Ectoine. N(gamma)-Acetyldiaminobutyrate <=> H2O + Ectoine (R06979, EC 4.2.1.108). Catalysed by L-ectoine synthase: RBB84_05035.

Isoleucine biosynthesis, pyruvate => 2-oxobutanoate (module M00535, partly present)
1) Pyruvate => (R)-2-Methylmalate. Reaction R07399. No gene is listed for this step.
2) (R)-2-Methylmalate => 2-Methylmaleate. (R)-2-Methylmalate <=> 2-Methylmaleate + H2O (R03896, EC 4.2.1.35). Catalysed by 3-isopropylmalate/(R)-2-methylmalate dehydratase large subunit: leuC; 3-isopropylmalate/(R)-2-methylmalate dehydratase small subunit: leuD.
3) 2-Methylmaleate => D-erythro-3-Methylmalate. 2-Methylmaleate + H2O <=> D-erythro-3-Methylmalate (R03898, EC 4.2.1.35). Catalysed by 3-isopropylmalate/(R)-2-methylmalate dehydratase large subunit: leuC; 3-isopropylmalate/(R)-2-methylmalate dehydratase small subunit: leuD.
4) D-erythro-3-Methylmalate => 2-Oxobutanoate. 2-Oxobutanoate + CO2 + NADH + H+ <=> D-erythro-3-Methylmalate + NAD+ (R00994, EC 1.1.1.85). Catalysed by 3-isopropylmalate dehydrogenase: RBB84_08975, RBB84_10610.

Further reactions
  2-Oxoglutarate <=> L-Glutamate. L-Alanine + 2-Oxoglutarate <=> Pyruvate + L-Glutamate (R00258, EC 2.6.1.2). Catalysed by alanine-synthesizing transaminase: RBB84_15630.
  2-Oxoglutarate => Succinyl-CoA. 2 Reduced ferredoxin + Succinyl-CoA + CO2 + 2 H+ <=> 2 Oxidized ferredoxin + 2-Oxoglutarate + CoA (R01197, EC 1.2.7.11, 1.2.7.3). Catalysed by 2-oxoglutarate/2-oxoacid ferredoxin oxidoreductase subunit alpha: RBB84_16615; 2-oxoglutarate/2-oxoacid ferredoxin oxidoreductase subunit beta: RBB84_16610.
  2-Oxoglutarate => Succinyl-CoA. 2-Oxoglutarate + CoA + NAD+ <=> Succinyl-CoA + CO2 + NADH + H+ (R08549, EC 1.2.1.105). Catalysed by dihydrolipoyl dehydrogenase: lpdA (RBB84_14570); 2-oxoglutarate dehydrogenase E2 component (dihydrolipoamide succinyltransferase): RBB84_12480; multifunctional 2-oxoglutarate metabolism enzyme: RBB84_02930.
  2-Oxoadipate => Glutaryl-CoA. 2-Oxoadipate + CoA + NAD+ <=> Glutaryl-CoA + CO2 + NADH + H+ (R01933, EC 1.2.1.-). Catalysed by dihydrolipoyl dehydrogenase: lpdA; 2-oxoglutarate dehydrogenase E2 component (dihydrolipoamide succinyltransferase): RBB84_12480.
  Pyruvate => Acetyl-CoA. Pyruvate + CoA + NAD+ <=> Acetyl-CoA + CO2 + NADH + H+ (R00209, EC 1.2.1.104). Catalysed by pyruvate dehydrogenase E1 component: aceE (RBB84_10110); dihydrolipoyl dehydrogenase: lpdA; pyruvate dehydrogenase E2 component (dihydrolipoyllysine-residue acetyltransferase): sucB (RBB84_09945).
  Pyruvate => Acetyl-CoA. 2 Reduced ferredoxin + Acetyl-CoA + CO2 + 2 H+ <=> 2 Oxidized ferredoxin + Pyruvate + CoA (R01196, EC 1.2.7.11). Catalysed by 2-oxoglutarate/2-oxoacid ferredoxin oxidoreductase subunit alpha: RBB84_16615; 2-oxoglutarate/2-oxoacid ferredoxin oxidoreductase subunit beta: RBB84_16610.
  3-Methyl-2-oxobutanoic acid => 2-Methylpropanoyl-CoA. 3-Methyl-2-oxobutanoic acid + CoA + NAD+ <=> 2-Methylpropanoyl-CoA + CO2 + NADH + H+ (R01210, EC 1.2.1.25). Catalysed by 2-oxoisovalerate dehydrogenase E1 component subunit alpha: pdhA (RBB84_03950); 2-oxoisovalerate dehydrogenase E1 component subunit beta: RBB84_03945; dihydrolipoyl dehydrogenase: lpdA; 2-oxoisovalerate dehydrogenase E2 component (dihydrolipoyl transacylase): RBB84_03940; 2-oxoisovalerate dehydrogenase E1 component: RBB84_16235.
  2-Oxobutanoate <=> (S)-2-Aminobutanoate. (S)-2-Aminobutanoate + 2-Oxoglutarate <=> 2-Oxobutanoate + L-Glutamate (R10991, EC 2.6.1.42). Catalysed by branched-chain amino acid aminotransferase: RBB84_09930.
  (S)-3-Methyl-2-oxopentanoic acid => (S)-2-Methylbutanoyl-CoA. (S)-3-Methyl-2-oxopentanoic acid + CoA + NAD+ <=> (S)-2-Methylbutanoyl-CoA + CO2 + NADH + H+ (R03171, EC 1.2.1.25). Catalysed by 2-oxoisovalerate dehydrogenase E1 component subunit alpha: pdhA; 2-oxoisovalerate dehydrogenase E1 component subunit beta: RBB84_03945; dihydrolipoyl dehydrogenase: lpdA; 2-oxoisovalerate dehydrogenase E2 component (dihydrolipoyl transacylase): RBB84_03940; 2-oxoisovalerate dehydrogenase E1 component: RBB84_16235.
  alpha-Isopropylmalate => (2R,3S)-3-Isopropylmalate. (2R,3S)-3-Isopropylmalate <=> alpha-Isopropylmalate (R10170, EC 4.2.1.33). Catalysed by 3-isopropylmalate/(R)-2-methylmalate dehydratase large subunit: leuC; 3-isopropylmalate/(R)-2-methylmalate dehydratase small subunit: leuD.
  (2R,3S)-3-Isopropylmalate => 4-Methyl-2-oxopentanoate. (2R,3S)-3-Isopropylmalate + NAD+ <=> 4-Methyl-2-oxopentanoate + CO2 + NADH + H+ (R10052, EC 1.1.1.85). Catalysed by 3-isopropylmalate dehydrogenase: RBB84_08975, RBB84_10610.
  4-Methyl-2-oxopentanoate <=> L-Leucine. L-Leucine + 2-Oxoglutarate <=> 4-Methyl-2-oxopentanoate + L-Glutamate (R01090, EC 2.6.1.42). Catalysed by branched-chain amino acid aminotransferase: RBB84_09930.
  4-Methyl-2-oxopentanoate => 3-Methylbutanoyl-CoA. 4-Methyl-2-oxopentanoate + CoA + NAD+ <=> 3-Methylbutanoyl-CoA + CO2 + NADH + H+ (R01651, EC 1.2.1.25). Catalysed by 2-oxoisovalerate dehydrogenase E1 component subunit alpha: pdhA; 2-oxoisovalerate dehydrogenase E1 component subunit beta: RBB84_03945; dihydrolipoyl dehydrogenase: lpdA; 2-oxoisovalerate dehydrogenase E2 component (dihydrolipoyl transacylase): RBB84_03940; 2-oxoisovalerate dehydrogenase E1 component: RBB84_16235.
  2-(2'-Methylthio)ethylmalic acid <=> 3-(2'-Methylthio)ethylmalic acid (R08620, EC 4.2.1.170). Catalysed by 3-isopropylmalate/(R)-2-methylmalate dehydratase large subunit: leuC.
  Links 2-Oxo-5-methylthiopentanoic acid and Homomethionine. 2-Oxo-5-methylthiopentanoic acid + L-Amino acid <=> Homomethionine + 2-Oxo acid (R08622, EC 2.6.1.-). Catalysed by branched-chain amino acid aminotransferase: RBB84_09930.
  2-(3'-Methylthio)propylmalic acid <=> 3-(3'-Methylthio)propylmalic acid (R08624, EC 4.2.1.170). Catalysed by 3-isopropylmalate/(R)-2-methylmalate dehydratase large subunit: leuC.
  Links 2-Oxo-6-methylthiohexanoic acid and Dihomomethionine. 2-Oxo-6-methylthiohexanoic acid + L-Amino acid <=> Dihomomethionine + 2-Oxo acid (R08626, EC 2.6.1.-). Catalysed by branched-chain amino acid aminotransferase: RBB84_09930.
  2-(4'-Methylthio)butylmalic acid <=> 3-(4'-Methylthio)butylmalic acid (R08628, EC 4.2.1.170). Catalysed by 3-isopropylmalate/(R)-2-methylmalate dehydratase large subunit: leuC.
  2-(5'-Methylthio)pentylmalic acid <=> 3-(5'-Methylthio)pentylmalic acid (R08634, EC 4.2.1.170). Catalysed by 3-isopropylmalate/(R)-2-methylmalate dehydratase large subunit: leuC.
  2-(6'-Methylthio)hexylmalic acid <=> 3-(6'-Methylthio)hexylmalic acid (R08641, EC 4.2.1.170). Catalysed by 3-isopropylmalate/(R)-2-methylmalate dehydratase large subunit: leuC.
  2-(7'-Methylthio)heptylmalic acid <=> 3-(7'-Methylthio)heptylmalic acid (R08645, EC 4.2.1.170). Catalysed by 3-isopropylmalate/(R)-2-methylmalate dehydratase large subunit: leuC.

Modules complete in this genome
  Valine/isoleucine biosynthesis, pyruvate => valine / 2-oxobutanoate => isoleucine (M00019)
  Ornithine biosynthesis, glutamate => ornithine (M00028)
  Ectoine biosynthesis, aspartate => ectoine (M00033)
  Citrate cycle, first carbon oxidation, oxaloacetate => 2-oxoglutarate (M00010)
  Citrate cycle, second carbon oxidation, 2-oxoglutarate => oxaloacetate (M00011)
  Leucine biosynthesis, 2-oxoisovalerate => 2-oxoisocaproate (M00432)
  Pyruvate oxidation, pyruvate => acetyl-CoA (M00307)
